ecModel_batch (SysBioChalmers/EnzymeConstrained_humanModels): Fatty acid oxidation (part 1 of 7)
Organism: Homo sapiens
926 reactions and 57 genes.

1. Transport of Isovaleryl Coenzyme A from Mitochondria into Cytosol (IVCOAACBP)
   isovaleryl-CoA [mitochondria] => isovaleryl-CoA [cytosol]
   Genes: DBI

2. Production of Isovalerylcarnitine (arm) (arm_C50CPT1)
   L-carnitine + isovaleryl-CoA => pmet_C50CPT1  (cytosol)
   Genes: CPT1A or CPT1B

3. Production of Isovalerylcarnitine (No1) (C50CPT1No1)
   0.0057438 prot_P50416 [extracellular] + pmet_C50CPT1 [cytosol] => CoA [cytosol] + Isovaleryl Carnitine [cytosol]
   Genes: CPT1A

4. Production of Isovalerylcarnitine (reversible) (arm) (arm_C50CPT1_REV)
   CoA + Isovaleryl Carnitine => pmet_C50CPT1_REV  (cytosol)
   Genes: CPT1A or CPT1B

5. Production of Isovalerylcarnitine (reversible) (No1) (C50CPT1_REVNo1)
   0.0057438 prot_P50416 [extracellular] + pmet_C50CPT1_REV [cytosol] => L-carnitine [cytosol] + isovaleryl-CoA [cytosol]
   Genes: CPT1A

6. Carnitine O-Palmitoyltransferase (arm) (arm_C161CPT12)
   L-carnitine + (2E)-hexadecenoyl-CoA => pmet_C161CPT12  (cytosol)
   Genes: CPT1A or CPT1B

7. Carnitine O-Palmitoyltransferase (No1) (C161CPT12No1)
   0.0057438 prot_P50416 [extracellular] + pmet_C161CPT12 [cytosol] => CoA [cytosol] + hexadecenoylcarnitine(9) [cytosol]
   Genes: CPT1A

8. C161 Transport into the Mitochondria (C161CRN2t), EC 2.3.1.21
   hexadecenoylcarnitine(9) [cytosol] => hexadecenoylcarnitine(9) [mitochondria]
   Genes: SLC25A20

9. C161 Transport into the Mitochondria (reversible) (C161CRN2t_REV), EC 2.3.1.21
   hexadecenoylcarnitine(9) [mitochondria] => hexadecenoylcarnitine(9) [cytosol]
   Genes: SLC25A20

10. Carnitine O-Palmitoyltransferase (reversible) (arm) (arm_C161CPT12_REV)
   CoA + hexadecenoylcarnitine(9) => pmet_C161CPT12_REV  (cytosol)
   Genes: CPT1A or CPT1B

11. Carnitine O-Palmitoyltransferase (reversible) (No1) (C161CPT12_REVNo1)
   0.0057438 prot_P50416 [extracellular] + pmet_C161CPT12_REV [cytosol] => L-carnitine [cytosol] + (2E)-hexadecenoyl-CoA [cytosol]
   Genes: CPT1A

12. Transport of Octadecenoyl Coenzyme A into Mitochondrial Matrix (arm) (arm_C181CPT1)
   L-carnitine + oleoyl-CoA => pmet_C181CPT1  (cytosol)
   Genes: CPT1A or CPT1B

13. Transport of Octadecenoyl Coenzyme A into Mitochondrial Matrix (No1) (C181CPT1No1)
   0.0057438 prot_P50416 [extracellular] + pmet_C181CPT1 [cytosol] => CoA [cytosol] + octadecenoylcarnitine(5) [cytosol]
   Genes: CPT1A

14. C181 Transport into the Mitochondria (C181CRNt), EC 2.3.1.21
   octadecenoylcarnitine(5) [cytosol] => octadecenoylcarnitine(5) [mitochondria]
   Genes: SLC25A20

15. C181 Transport into the Mitochondria (reversible) (C181CRNt_REV), EC 2.3.1.21
   octadecenoylcarnitine(5) [mitochondria] => octadecenoylcarnitine(5) [cytosol]
   Genes: SLC25A20

16. Transport of Octadecenoyl Coenzyme A into Mitochondrial Matrix (reversible) (arm) (arm_C181CPT1_REV)
   CoA + octadecenoylcarnitine(5) => pmet_C181CPT1_REV  (cytosol)
   Genes: CPT1A or CPT1B

17. Transport of Octadecenoyl Coenzyme A into Mitochondrial Matrix (reversible) (No1) (C181CPT1_REVNo1)
   0.0057438 prot_P50416 [extracellular] + pmet_C181CPT1_REV [cytosol] => L-carnitine [cytosol] + oleoyl-CoA [cytosol]
   Genes: CPT1A

18. Carnitine O-Palmitoyltransferase (arm) (arm_ELAIDCPT1)
   (2E)-octadecenoyl-CoA + L-carnitine => pmet_ELAIDCPT1  (cytosol)
   Genes: CPT1A or CPT1B

19. Carnitine O-Palmitoyltransferase (No1) (ELAIDCPT1No1)
   0.0057438 prot_P50416 [extracellular] + pmet_ELAIDCPT1 [cytosol] => (9E)-octadecenoylcarnitine [cytosol] + CoA [cytosol]
   Genes: CPT1A

20. Transport of (9E)-Octadecenoylcarnitine, Mitochondrial (ELAIDCRNt), EC 2.3.1.21
   (9E)-octadecenoylcarnitine [cytosol] => (9E)-octadecenoylcarnitine [mitochondria]
   Genes: SLC25A20

21. Transport of (9E)-Octadecenoylcarnitine, Mitochondrial (reversible) (ELAIDCRNt_REV), EC 2.3.1.21
   (9E)-octadecenoylcarnitine [mitochondria] => (9E)-octadecenoylcarnitine [cytosol]
   Genes: SLC25A20

22. Carnitine O-Palmitoyltransferase (reversible) (arm) (arm_ELAIDCPT1_REV)
   (9E)-octadecenoylcarnitine + CoA => pmet_ELAIDCPT1_REV  (cytosol)
   Genes: CPT1A or CPT1B

23. Carnitine O-Palmitoyltransferase (reversible) (No1) (ELAIDCPT1_REVNo1)
   0.0057438 prot_P50416 [extracellular] + pmet_ELAIDCPT1_REV [cytosol] => (2E)-octadecenoyl-CoA [cytosol] + L-carnitine [cytosol]
   Genes: CPT1A

24. Fatty-Acid- Coenzyme A Ligase (reversible) (No1) (FACOAL1813_REVNo1)
   (2E)-octadecenoyl-CoA [cytosol] + AMP [cytosol] + PPi [cytosol] + 0.00023148 prot_P33121 [extracellular] => ATP [cytosol] + CoA [cytosol] + elaidate [cytosol]
   Genes: ACSL1

25. Fatty-Acid- Coenzyme A Ligase (No1) (FACOAL1813No1)
   ATP [cytosol] + CoA [cytosol] + elaidate [cytosol] + 0.0095785 prot_P33121 [extracellular] => (2E)-octadecenoyl-CoA [cytosol] + AMP [cytosol] + PPi [cytosol]
   Genes: ACSL1

26. Carnitine O-Palmitoyltransferase (arm) (arm_LNLNCACPT1)
   L-carnitine + linolenoyl-CoA => pmet_LNLNCACPT1  (cytosol)
   Genes: CPT1A or CPT1B

27. Carnitine O-Palmitoyltransferase (No1) (LNLNCACPT1No1)
   0.0057438 prot_P50416 [extracellular] + pmet_LNLNCACPT1 [cytosol] => CoA [cytosol] + Alpha-Linolenyl Carnitine [cytosol]
   Genes: CPT1A

28. Transport into the Mitochondria (Carnitine) (LNLNCACRNt)
   Alpha-Linolenyl Carnitine [cytosol] => Alpha-Linolenyl Carnitine [mitochondria]
   Genes: SLC25A20

29. Transport into the Mitochondria (Carnitine) (reversible) (LNLNCACRNt_REV)
   Alpha-Linolenyl Carnitine [mitochondria] => Alpha-Linolenyl Carnitine [cytosol]
   Genes: SLC25A20

30. Carnitine O-Palmitoyltransferase (reversible) (arm) (arm_LNLNCACPT1_REV)
   CoA + Alpha-Linolenyl Carnitine => pmet_LNLNCACPT1_REV  (cytosol)
   Genes: CPT1A or CPT1B

31. Carnitine O-Palmitoyltransferase (reversible) (No1) (LNLNCACPT1_REVNo1)
   0.0057438 prot_P50416 [extracellular] + pmet_LNLNCACPT1_REV [cytosol] => L-carnitine [cytosol] + linolenoyl-CoA [cytosol]
   Genes: CPT1A

32. Production of Decanoylcarnitine (arm) (arm_C100CPT1)
   decanoyl-CoA + L-carnitine => pmet_C100CPT1  (cytosol)
   Genes: CPT1A or CPT1B

33. Production of Decanoylcarnitine (No1) (C100CPT1No1)
   0.0057438 prot_P50416 [extracellular] + pmet_C100CPT1 [cytosol] => CoA [cytosol] + Decanoyl Carnitine [cytosol]
   Genes: CPT1A

34. Production of Decanoylcarnitine (reversible) (arm) (arm_C100CPT1_REV)
   CoA + Decanoyl Carnitine => pmet_C100CPT1_REV  (cytosol)
   Genes: CPT1A or CPT1B

35. Production of Decanoylcarnitine (reversible) (No1) (C100CPT1_REVNo1)
   0.0057438 prot_P50416 [extracellular] + pmet_C100CPT1_REV [cytosol] => decanoyl-CoA [cytosol] + L-carnitine [cytosol]
   Genes: CPT1A

36. Production of Sebacoylcarnitine (arm) (arm_C10DCc)
   L-carnitine + Sebacoyl Coenzyme A => pmet_C10DCc  (cytosol)
   Genes: CPT1A or CPT1B

37. Production of Sebacoylcarnitine (No1) (C10DCcNo1)
   0.0057438 prot_P50416 [extracellular] + pmet_C10DCc [cytosol] => CoA [cytosol] + Sebacoyl Carnitine [cytosol]
   Genes: CPT1A

38. Transport of Sebacoyl Carnitine into Cytosol (reversible) (C10DCCACT_REV)
   Sebacoyl Carnitine [cytosol] => Sebacoyl Carnitine [peroxisome]
   Genes: SLC25A20

39. Transport of Sebacoyl Carnitine into Cytosol (C10DCCACT)
   Sebacoyl Carnitine [peroxisome] => Sebacoyl Carnitine [cytosol]
   Genes: SLC25A20

40. Production of Sebacoylcarnitine (reversible) (arm) (arm_C10DCc_REV)
   CoA + Sebacoyl Carnitine => pmet_C10DCc_REV  (cytosol)
   Genes: CPT1A or CPT1B

41. Production of Sebacoylcarnitine (reversible) (No1) (C10DCc_REVNo1)
   0.0057438 prot_P50416 [extracellular] + pmet_C10DCc_REV [cytosol] => L-carnitine [cytosol] + Sebacoyl Coenzyme A [cytosol]
   Genes: CPT1A

42. Production of 3-Ohdecanoylcarnitinec (arm) (arm_C10OHc)
   L-carnitine + (S)-hydroxydecanoyl-CoA => pmet_C10OHc  (cytosol)
   Genes: CPT1A or CPT1B

43. Production of 3-Ohdecanoylcarnitinec (No1) (C10OHcNo1)
   0.0057438 prot_P50416 [extracellular] + pmet_C10OHc [cytosol] => CoA [cytosol] + 3-Hydroxydecanoylcarnitine [cytosol]
   Genes: CPT1A

44. Production of 3-Ohdecanoylcarnitinec (reversible) (arm) (arm_C10OHc_REV)
   CoA + 3-Hydroxydecanoylcarnitine => pmet_C10OHc_REV  (cytosol)
   Genes: CPT1A or CPT1B

45. Production of 3-Ohdecanoylcarnitinec (reversible) (No1) (C10OHc_REVNo1)
   0.0057438 prot_P50416 [extracellular] + pmet_C10OHc_REV [cytosol] => L-carnitine [cytosol] + (S)-hydroxydecanoyl-CoA [cytosol]
   Genes: CPT1A

46. Transport of (S)-3-Hydroxydecanoyl Coenzyme A from Mitochondria into the Cytosol (reversible) (HDCACBP_REV)
   (S)-hydroxydecanoyl-CoA [cytosol] => (S)-hydroxydecanoyl-CoA [mitochondria]
   Genes: DBI

47. Transport of (S)-3-Hydroxydecanoyl Coenzyme A from Mitochondria into the Cytosol (HDCACBP)
   (S)-hydroxydecanoyl-CoA [mitochondria] => (S)-hydroxydecanoyl-CoA [cytosol]
   Genes: DBI

48. Production of Dodecanoylcarnitine (arm) (arm_C120CPT1)
   lauroyl-CoA + L-carnitine => pmet_C120CPT1  (cytosol)
   Genes: CPT1A or CPT1B

49. Production of Dodecanoylcarnitine (No1) (C120CPT1No1)
   0.0057438 prot_P50416 [extracellular] + pmet_C120CPT1 [cytosol] => CoA [cytosol] + Lauroyl Carnitine [cytosol]
   Genes: CPT1A

50. Production of Dodecanoylcarnitine (reversible) (arm) (arm_C120CPT1_REV)
   CoA + Lauroyl Carnitine => pmet_C120CPT1_REV  (cytosol)
   Genes: CPT1A or CPT1B

51. Production of Dodecanoylcarnitine (reversible) (No1) (C120CPT1_REVNo1)
   0.0057438 prot_P50416 [extracellular] + pmet_C120CPT1_REV [cytosol] => lauroyl-CoA [cytosol] + L-carnitine [cytosol]
   Genes: CPT1A

52. Production of 3-Ohdodecanoylcarnitinec (arm) (arm_C12OHc)
   L-carnitine + (S)-3-hydroxydodecanoyl-CoA => pmet_C12OHc  (cytosol)
   Genes: CPT1A or CPT1B

53. Production of 3-Ohdodecanoylcarnitinec (No1) (C12OHcNo1)
   0.0057438 prot_P50416 [extracellular] + pmet_C12OHc [cytosol] => CoA [cytosol] + 3-Hydroxydodecanoylcarnitine [cytosol]
   Genes: CPT1A

54. Production of 3-Ohdodecanoylcarnitinec (reversible) (arm) (arm_C12OHc_REV)
   CoA + 3-Hydroxydodecanoylcarnitine => pmet_C12OHc_REV  (cytosol)
   Genes: CPT1A or CPT1B

55. Production of 3-Ohdodecanoylcarnitinec (reversible) (No1) (C12OHc_REVNo1)
   0.0057438 prot_P50416 [extracellular] + pmet_C12OHc_REV [cytosol] => L-carnitine [cytosol] + (S)-3-hydroxydodecanoyl-CoA [cytosol]
   Genes: CPT1A

56. Transport of (S)-3-Hydroxydodecanoyl Coenzyme A from Mitochondria into the Cytosol (reversible) (HDDACBP_REV)
   (S)-3-hydroxydodecanoyl-CoA [cytosol] => (S)-3-hydroxydodecanoyl-CoA [mitochondria]
   Genes: DBI

57. Transport of (S)-3-Hydroxydodecanoyl Coenzyme A from Mitochondria into the Cytosol (HDDACBP)
   (S)-3-hydroxydodecanoyl-CoA [mitochondria] => (S)-3-hydroxydodecanoyl-CoA [cytosol]
   Genes: DBI

58. Production of Myristoylcarnitine (arm) (arm_C140CPT1)
   L-carnitine + myristoyl-CoA => pmet_C140CPT1  (cytosol)
   Genes: CPT1A or CPT1B

59. Production of Myristoylcarnitine (No1) (C140CPT1No1)
   0.0057438 prot_P50416 [extracellular] + pmet_C140CPT1 [cytosol] => CoA [cytosol] + tetradecanoylcarnitine [cytosol]
   Genes: CPT1A

60. Production of Myristoylcarnitine (reversible) (arm) (arm_C140CPT1_REV)
   CoA + tetradecanoylcarnitine => pmet_C140CPT1_REV  (cytosol)
   Genes: CPT1A or CPT1B

61. Production of Myristoylcarnitine (reversible) (No1) (C140CPT1_REVNo1)
   0.0057438 prot_P50416 [extracellular] + pmet_C140CPT1_REV [cytosol] => L-carnitine [cytosol] + myristoyl-CoA [cytosol]
   Genes: CPT1A

62. Production of 3-Hydroxytetradecenoyl Carnitine (arm) (arm_C141OHc)
   L-carnitine + 3-Hydroxy Tetradecenoyl-7 Coenzyme A => pmet_C141OHc  (cytosol)
   Genes: CPT1A or CPT1B

63. Production of 3-Hydroxytetradecenoyl Carnitine (No1) (C141OHcNo1)
   0.0057438 prot_P50416 [extracellular] + pmet_C141OHc [cytosol] => CoA [cytosol] + 3-Hydroxy Tetradecenoyl-7-Carnitine [cytosol]
   Genes: CPT1A

64. Production of 3-Hydroxytetradecenoyl Carnitine (reversible) (arm) (arm_C141OHc_REV)
   CoA + 3-Hydroxy Tetradecenoyl-7-Carnitine => pmet_C141OHc_REV  (cytosol)
   Genes: CPT1A or CPT1B

65. Production of 3-Hydroxytetradecenoyl Carnitine (reversible) (No1) (C141OHc_REVNo1)
   0.0057438 prot_P50416 [extracellular] + pmet_C141OHc_REV [cytosol] => L-carnitine [cytosol] + 3-Hydroxy Tetradecenoyl-7 Coenzyme A [cytosol]
   Genes: CPT1A

66. Transport of 3-Hydroxytetradecenoyl Coenzyme A from Mitochondria into Cytosol (reversible) (C141ACBP_REV)
   3-Hydroxy Tetradecenoyl-7 Coenzyme A [cytosol] => 3-Hydroxy Tetradecenoyl-7 Coenzyme A [mitochondria]
   Genes: DBI

67. Transport of 3-Hydroxytetradecenoyl Coenzyme A from Mitochondria into Cytosol (C141ACBP)
   3-Hydroxy Tetradecenoyl-7 Coenzyme A [mitochondria] => 3-Hydroxy Tetradecenoyl-7 Coenzyme A [cytosol]
   Genes: DBI

68. Production of Tetradecadienoylcarnitine (arm) (arm_C142CPT1)
   L-carnitine + Tetradecadienoyl Coenzyme A => pmet_C142CPT1  (cytosol)
   Genes: CPT1A or CPT1B

69. Production of Tetradecadienoylcarnitine (No1) (C142CPT1No1)
   0.0057438 prot_P50416 [extracellular] + pmet_C142CPT1 [cytosol] => CoA [cytosol] + Tetradecadienoyl Carnitine [cytosol]
   Genes: CPT1A

70. Production of Tetradecadienoylcarnitine (reversible) (arm) (arm_C142CPT1_REV)
   CoA + Tetradecadienoyl Carnitine => pmet_C142CPT1_REV  (cytosol)
   Genes: CPT1A or CPT1B

71. Production of Tetradecadienoylcarnitine (reversible) (No1) (C142CPT1_REVNo1)
   0.0057438 prot_P50416 [extracellular] + pmet_C142CPT1_REV [cytosol] => L-carnitine [cytosol] + Tetradecadienoyl Coenzyme A [cytosol]
   Genes: CPT1A

72. Production of 3-Hydroxytetradeca Dienoyl Carnitine (arm) (arm_C142OHc)
   L-carnitine + 3-Hydroxy Trans5,8Tetradecadienoyl Coenzyme A => pmet_C142OHc  (cytosol)
   Genes: CPT1A or CPT1B

73. Production of 3-Hydroxytetradeca Dienoyl Carnitine (No1) (C142OHcNo1)
   0.0057438 prot_P50416 [extracellular] + pmet_C142OHc [cytosol] => CoA [cytosol] + 3-Hydroxy Trans5,8Tetradecadienoyl Carnitine [cytosol]
   Genes: CPT1A

74. Production of 3-Hydroxytetradeca Dienoyl Carnitine (reversible) (arm) (arm_C142OHc_REV)
   CoA + 3-Hydroxy Trans5,8Tetradecadienoyl Carnitine => pmet_C142OHc_REV  (cytosol)
   Genes: CPT1A or CPT1B

75. Production of 3-Hydroxytetradeca Dienoyl Carnitine (reversible) (No1) (C142OHc_REVNo1)
   0.0057438 prot_P50416 [extracellular] + pmet_C142OHc_REV [cytosol] => L-carnitine [cytosol] + 3-Hydroxy Trans5,8Tetradecadienoyl Coenzyme A [cytosol]
   Genes: CPT1A

76. Transport of 3-Hydroxytetradeca Dienoyl Coenzyme A from Mitochondria into Cytosol (reversible) (C142ACBP_REV)
   3-Hydroxy Trans5,8Tetradecadienoyl Coenzyme A [cytosol] => 3-Hydroxy Trans5,8Tetradecadienoyl Coenzyme A [mitochondria]
   Genes: DBI

77. Transport of 3-Hydroxytetradeca Dienoyl Coenzyme A from Mitochondria into Cytosol (C142ACBP)
   3-Hydroxy Trans5,8Tetradecadienoyl Coenzyme A [mitochondria] => 3-Hydroxy Trans5,8Tetradecadienoyl Coenzyme A [cytosol]
   Genes: DBI

78. Production of 3-Hydroxytetradecanoylcarnitine (arm) (arm_C14OHc)
   L-carnitine + (S)-3-hydroxytetradecanoyl-CoA => pmet_C14OHc  (cytosol)
   Genes: CPT1A or CPT1B

79. Production of 3-Hydroxytetradecanoylcarnitine (No1) (C14OHcNo1)
   0.0057438 prot_P50416 [extracellular] + pmet_C14OHc [cytosol] => CoA [cytosol] + 3-Hydroxy-Tetradecanoyl Carnitine [cytosol]
   Genes: CPT1A

80. Production of 3-Hydroxytetradecanoylcarnitine (reversible) (arm) (arm_C14OHc_REV)
   CoA + 3-Hydroxy-Tetradecanoyl Carnitine => pmet_C14OHc_REV  (cytosol)
   Genes: CPT1A or CPT1B

81. Production of 3-Hydroxytetradecanoylcarnitine (reversible) (No1) (C14OHc_REVNo1)
   0.0057438 prot_P50416 [extracellular] + pmet_C14OHc_REV [cytosol] => L-carnitine [cytosol] + (S)-3-hydroxytetradecanoyl-CoA [cytosol]
   Genes: CPT1A

82. Transport of (S)-3-Hydroxytetradecanoyl Coenzyme A from Mitochondria into the Cytosol (reversible) (HTDCACBP_REV)
   (S)-3-hydroxytetradecanoyl-CoA [cytosol] => (S)-3-hydroxytetradecanoyl-CoA [mitochondria]
   Genes: DBI

83. Transport of (S)-3-Hydroxytetradecanoyl Coenzyme A from Mitochondria into the Cytosol (HTDCACBP)
   (S)-3-hydroxytetradecanoyl-CoA [mitochondria] => (S)-3-hydroxytetradecanoyl-CoA [cytosol]
   Genes: DBI

84. Production of 3-Hydroxyhexadecenoylcarnitine (arm) (arm_C161OHc)
   L-carnitine + 3-Hydroxyhexadecenoyl Coenzyme A => pmet_C161OHc  (cytosol)
   Genes: CPT1A or CPT1B

85. Production of 3-Hydroxyhexadecenoylcarnitine (No1) (C161OHcNo1)
   0.0057438 prot_P50416 [extracellular] + pmet_C161OHc [cytosol] => CoA [cytosol] + 3-Hydroxyhexadecenoylcarnitine [cytosol]
   Genes: CPT1A

86. Production of 3-Hydroxyhexadecenoylcarnitine (reversible) (arm) (arm_C161OHc_REV)
   CoA + 3-Hydroxyhexadecenoylcarnitine => pmet_C161OHc_REV  (cytosol)
   Genes: CPT1A or CPT1B

87. Production of 3-Hydroxyhexadecenoylcarnitine (reversible) (No1) (C161OHc_REVNo1)
   0.0057438 prot_P50416 [extracellular] + pmet_C161OHc_REV [cytosol] => L-carnitine [cytosol] + 3-Hydroxyhexadecenoyl Coenzyme A [cytosol]
   Genes: CPT1A

88. Transport of 3-Hydroxyhexadecenoylcoa from Mitochondria into the Cytosol (reversible) (HDECEACBP_REV)
   3-Hydroxyhexadecenoyl Coenzyme A [cytosol] => 3-Hydroxyhexadecenoyl Coenzyme A [mitochondria]
   Genes: DBI

89. Transport of 3-Hydroxyhexadecenoylcoa from Mitochondria into the Cytosol (HDECEACBP)
   3-Hydroxyhexadecenoyl Coenzyme A [mitochondria] => 3-Hydroxyhexadecenoyl Coenzyme A [cytosol]
   Genes: DBI

90. Production of 3-Hydroxy Hexadecadienoyl Carnitine (arm) (arm_C162OHc)
   L-carnitine + 3-Hydroxy Trans7,10-Hexadecadienoyl Coenzyme A => pmet_C162OHc  (cytosol)
   Genes: CPT1A or CPT1B

91. Production of 3-Hydroxy Hexadecadienoyl Carnitine (No1) (C162OHcNo1)
   0.0057438 prot_P50416 [extracellular] + pmet_C162OHc [cytosol] => CoA [cytosol] + 3-Hydroxy Trans7,10-Hexadecadienoyl Carnitine [cytosol]
   Genes: CPT1A

92. Production of 3-Hydroxy Hexadecadienoyl Carnitine (reversible) (arm) (arm_C162OHc_REV)
   CoA + 3-Hydroxy Trans7,10-Hexadecadienoyl Carnitine => pmet_C162OHc_REV  (cytosol)
   Genes: CPT1A or CPT1B

93. Production of 3-Hydroxy Hexadecadienoyl Carnitine (reversible) (No1) (C162OHc_REVNo1)
   0.0057438 prot_P50416 [extracellular] + pmet_C162OHc_REV [cytosol] => L-carnitine [cytosol] + 3-Hydroxy Trans7,10-Hexadecadienoyl Coenzyme A [cytosol]
   Genes: CPT1A

94. Transport of 3-Hydroxy Trans7, 10-Hexadecadienoylcoa from Mitochondria into Cytosol (reversible) (C162ACBP_REV)
   3-Hydroxy Trans7,10-Hexadecadienoyl Coenzyme A [cytosol] => 3-Hydroxy Trans7,10-Hexadecadienoyl Coenzyme A [mitochondria]
   Genes: DBI

95. Transport of 3-Hydroxy Trans7, 10-Hexadecadienoylcoa from Mitochondria into Cytosol (C162ACBP)
   3-Hydroxy Trans7,10-Hexadecadienoyl Coenzyme A [mitochondria] => 3-Hydroxy Trans7,10-Hexadecadienoyl Coenzyme A [cytosol]
   Genes: DBI

96. Production of Hexadecanedioylcarnitine (arm) (arm_C16DCc)
   L-carnitine + Hexadecanedioyl Coenzyme A => pmet_C16DCc  (cytosol)
   Genes: CPT1A or CPT1B

97. Production of Hexadecanedioylcarnitine (No1) (C16DCcNo1)
   0.0057438 prot_P50416 [extracellular] + pmet_C16DCc [cytosol] => CoA [cytosol] + Hexadecanedioic Acid Mono-L-Carnitine Ester [cytosol]
   Genes: CPT1A

98. Production of Hexadecanedioylcarnitine (reversible) (arm) (arm_C16DCc_REV)
   CoA + Hexadecanedioic Acid Mono-L-Carnitine Ester => pmet_C16DCc_REV  (cytosol)
   Genes: CPT1A or CPT1B

99. Production of Hexadecanedioylcarnitine (reversible) (No1) (C16DCc_REVNo1)
   0.0057438 prot_P50416 [extracellular] + pmet_C16DCc_REV [cytosol] => L-carnitine [cytosol] + Hexadecanedioyl Coenzyme A [cytosol]
   Genes: CPT1A

100. Transport of Hexadecanedioyl Coa (reversible) (HEXDICOAACBP_REV)
   Hexadecanedioyl Coenzyme A [cytosol] => Hexadecanedioyl Coenzyme A [endoplasmic reticulum]
   Genes: DBI

101. Transport of Hexadecanedioyl Coa (HEXDICOAACBP)
   Hexadecanedioyl Coenzyme A [endoplasmic reticulum] => Hexadecanedioyl Coenzyme A [cytosol]
   Genes: DBI

102. Transport of Hexadecanedioyl Coa (HEXDICOAACBPx)
   Hexadecanedioyl Coenzyme A [endoplasmic reticulum] => Hexadecanedioyl Coenzyme A [peroxisome]
   Genes: DBI

103. Fatty Acid Beta Oxidation (C16Dc->C14Dc), Peroxisomal (No1) (FAOXC16DCC14DCxNo1)
   CoA [peroxisome] + H2O [peroxisome] + NAD+ [peroxisome] + O2 [peroxisome] + Hexadecanedioyl Coenzyme A [peroxisome] + 1.5288e-07 prot_Q08426 [extracellular] + 1.5288e-07 prot_Q15067 [extracellular] + 1.5288e-07 prot_P09110 [extracellular] + 1.5288e-07 prot_P51659 [extracellular] => acetyl-CoA [peroxisome] + H+ [peroxisome] + H2O2 [peroxisome] + NADH [peroxisome] + Tetradecanedioyl Coenzyme A [peroxisome]
   Genes: ACAA1 and EHHADH and HSD17B4 and ACOX1

104. Fatty Acid Beta Oxidation (C14Dc->C12Dc), Peroxisomal (No1) (FAOXC14DCC12DCxNo1)
   CoA [peroxisome] + H2O [peroxisome] + NAD+ [peroxisome] + O2 [peroxisome] + Tetradecanedioyl Coenzyme A [peroxisome] + 1.5288e-07 prot_Q08426 [extracellular] + 1.5288e-07 prot_Q15067 [extracellular] + 1.5288e-07 prot_P09110 [extracellular] + 1.5288e-07 prot_P51659 [extracellular] => acetyl-CoA [peroxisome] + H+ [peroxisome] + H2O2 [peroxisome] + NADH [peroxisome] + Dodecanedioyl Coenzyme A [peroxisome]
   Genes: ACAA1 and EHHADH and HSD17B4 and ACOX1

105. Thioesterification of Dodecanedioyl Coenzyme A for Release into Cytosol (No1) (C12DCACOTNo1)
   H2O [peroxisome] + Dodecanedioyl Coenzyme A [peroxisome] + 1.5964e-07 prot_O14734 [extracellular] => CoA [peroxisome] + H+ [peroxisome] + Dodecanedioic Acid [peroxisome]
   Genes: ACOT8

106. Fatty Acid Beta Oxidation (C12Dc->C10Dc), Peroxisomal (No1) (FAOXC12DCC10DCxNo1)
   CoA [peroxisome] + H2O [peroxisome] + NAD+ [peroxisome] + O2 [peroxisome] + Dodecanedioyl Coenzyme A [peroxisome] + 1.5288e-07 prot_Q08426 [extracellular] + 1.5288e-07 prot_Q15067 [extracellular] + 1.5288e-07 prot_P09110 [extracellular] + 1.5288e-07 prot_P51659 [extracellular] => acetyl-CoA [peroxisome] + H+ [peroxisome] + H2O2 [peroxisome] + NADH [peroxisome] + Sebacoyl Coenzyme A [peroxisome]
   Genes: ACAA1 and EHHADH and HSD17B4 and ACOX1

107. Acetyl Coenzyme A C-Acyltransferase (reversible) (No1) (RE3158X_REVNo1)
   acetyl-CoA [peroxisome] + (7Z,10Z,13Z,16Z)-docosatetraenoyl-CoA [peroxisome] + 0.00019841 prot_P09110 [extracellular] => 3-oxo-all-cis-6,9,12,15,18-tetracosapentaenoyl-CoA [peroxisome] + CoA [peroxisome] + 2 H+ [peroxisome]
   Genes: ACAA1

108. Acetyl Coenzyme A C-Acyltransferase (No1) (RE3158XNo1)
   3-oxo-all-cis-6,9,12,15,18-tetracosapentaenoyl-CoA [peroxisome] + CoA [peroxisome] + 2 H+ [peroxisome] + 1.8769e-05 prot_P09110 [extracellular] => acetyl-CoA [peroxisome] + (7Z,10Z,13Z,16Z)-docosatetraenoyl-CoA [peroxisome]
   Genes: ACAA1

109. Beta Oxidation of Long Chain Fatty Acid (arm) (arm_FAOXC2242046x)
   CoA + H2O + NAD+ + O2 + (7Z,10Z,13Z,16Z)-docosatetraenoyl-CoA => pmet_FAOXC2242046x  (peroxisome)
   Genes: (ACAA1 and HSD17B4 and ACOX1) or (ACAA1 and EHHADH and ACOX1)

110. Beta Oxidation of Long Chain Fatty Acid (No1) (FAOXC2242046xNo1)
   1.4172e-06 prot_Q15067 [extracellular] + 1.4172e-06 prot_P09110 [extracellular] + 1.4172e-06 prot_P51659 [extracellular] + pmet_FAOXC2242046x [peroxisome] => acetyl-CoA [peroxisome] + arachidonyl-CoA [peroxisome] + H+ [peroxisome] + H2O2 [peroxisome] + NADH [peroxisome]
   Genes: ACAA1 and HSD17B4 and ACOX1

111. Palmitoyl Coenzyme A:L-Carnitine O-Palmitoyltransferase (No1) (r0443No1)
   arachidonyl-CoA [peroxisome] + L-carnitine [peroxisome] + 0.0057438 prot_P50416 [extracellular] + 0.0057438 prot_P23786 [extracellular] => CoA [peroxisome] + arachidonyl-carnitine [peroxisome]
   Genes: CPT1A and CPT2

112. Beta Oxidation of Long Chain Fatty Acid (No2) (FAOXC2242046xNo2)
   1.5288e-07 prot_Q08426 [extracellular] + 1.5288e-07 prot_Q15067 [extracellular] + 1.5288e-07 prot_P09110 [extracellular] + pmet_FAOXC2242046x [peroxisome] => acetyl-CoA [peroxisome] + arachidonyl-CoA [peroxisome] + H+ [peroxisome] + H2O2 [peroxisome] + NADH [peroxisome]
   Genes: ACAA1 and EHHADH and ACOX1

113. Fatty Acid Beta Oxidation (C10Dc->C8Dc) (No1) (FAOXC10DCC8DCxNo1)
   CoA [peroxisome] + H2O [peroxisome] + NAD+ [peroxisome] + O2 [peroxisome] + Sebacoyl Coenzyme A [peroxisome] + 1.5288e-07 prot_Q08426 [extracellular] + 1.5288e-07 prot_Q15067 [extracellular] + 1.5288e-07 prot_P09110 [extracellular] + 1.5288e-07 prot_P51659 [extracellular] => acetyl-CoA [peroxisome] + H+ [peroxisome] + H2O2 [peroxisome] + NADH [peroxisome] + Suberyl Coenzyme A [peroxisome]
   Genes: ACAA1 and EHHADH and HSD17B4 and ACOX1

114. Fatty Acid Beta Oxidation (C8Dc->C6Dc), Peroxisomal (No1) (FAOXC8DCC6DCxNo1)
   CoA [peroxisome] + H2O [peroxisome] + NAD+ [peroxisome] + O2 [peroxisome] + Suberyl Coenzyme A [peroxisome] + 1.5288e-07 prot_Q08426 [extracellular] + 1.5288e-07 prot_Q15067 [extracellular] + 1.5288e-07 prot_P09110 [extracellular] + 1.5288e-07 prot_P51659 [extracellular] => acetyl-CoA [peroxisome] + H+ [peroxisome] + H2O2 [peroxisome] + NADH [peroxisome] + Adipoyl Coenzyme A [peroxisome]
   Genes: ACAA1 and EHHADH and HSD17B4 and ACOX1

115. Production of Adipoyl Carnitine (No1) (ADPCOACROTNo1)
   L-carnitine [peroxisome] + Adipoyl Coenzyme A [peroxisome] + 0.00075689 prot_Q9UKG9 [extracellular] => CoA [peroxisome] + Adipoyl Carnitine [peroxisome]
   Genes: CROT

116. Transport of Adipoyl Carnitine into Cytosol (C6DCCACT)
   Adipoyl Carnitine [peroxisome] => Adipoyl Carnitine [cytosol]
   Genes: SLC25A20

117. Transport of Adipoyl Carnitine into Cytosol (reversible) (C6DCCACT_REV)
   Adipoyl Carnitine [cytosol] => Adipoyl Carnitine [peroxisome]
   Genes: SLC25A20

118. Production of Adipoyl Carnitine (reversible) (No1) (ADPCOACROT_REVNo1)
   CoA [peroxisome] + Adipoyl Carnitine [peroxisome] + 0.00075689 prot_Q9UKG9 [extracellular] => L-carnitine [peroxisome] + Adipoyl Coenzyme A [peroxisome]
   Genes: CROT

119. Thioesterification of Adipoyl Coenzyme A for Release into Cytosol (No1) (ADPCOAPTENo1)
   H2O [peroxisome] + Adipoyl Coenzyme A [peroxisome] + 1.5964e-07 prot_O14734 [extracellular] => CoA [peroxisome] + H+ [peroxisome] + Adipic Acid [peroxisome]
   Genes: ACOT8

120. Fatty Acid Beta Oxidation (C6Dc->C4Dc), Peroxisomal (No1) (FAOXC6DCC4DCxNo1)
   CoA [peroxisome] + H2O [peroxisome] + NAD+ [peroxisome] + O2 [peroxisome] + Adipoyl Coenzyme A [peroxisome] + 1.5288e-07 prot_Q08426 [extracellular] + 1.5288e-07 prot_Q15067 [extracellular] + 1.5288e-07 prot_P09110 [extracellular] + 1.5288e-07 prot_P51659 [extracellular] => acetyl-CoA [peroxisome] + H+ [peroxisome] + H2O2 [peroxisome] + NADH [peroxisome] + succinyl-CoA [peroxisome]
   Genes: ACAA1 and EHHADH and HSD17B4 and ACOX1

121. Production of Succinyl Carnitine (No1) (SUCCCROTNo1)
   L-carnitine [peroxisome] + succinyl-CoA [peroxisome] + 0.00075689 prot_Q9UKG9 [extracellular] => CoA [peroxisome] + Succinyl Carnitine [peroxisome]
   Genes: CROT

122. Transport of Succinyl Carnitine into Cytosol (C4DCCACT)
   Succinyl Carnitine [peroxisome] => Succinyl Carnitine [cytosol]
   Genes: SLC25A20

123. Transport of Succinyl Carnitine into Cytosol (reversible) (C4DCCACT_REV)
   Succinyl Carnitine [cytosol] => Succinyl Carnitine [peroxisome]
   Genes: SLC25A20

124. Production of Succinyl Carnitine (reversible) (No1) (SUCCCROT_REVNo1)
   CoA [peroxisome] + Succinyl Carnitine [peroxisome] + 0.00075689 prot_Q9UKG9 [extracellular] => L-carnitine [peroxisome] + succinyl-CoA [peroxisome]
   Genes: CROT

125. Carnitine Dimethyl Nonanoyl Transferase, Revsible, Peroxisomal (arm) (arm_CSNAT2x)
   L-carnitine + 4,8-Dimethylnonanoyl Coenzyme A => pmet_CSNAT2x  (peroxisome)
   Genes: CROT or CRAT

126. Carnitine Dimethyl Nonanoyl Transferase, Revsible, Peroxisomal (No1) (CSNAT2xNo1)
   0.00075689 prot_Q9UKG9 [extracellular] + pmet_CSNAT2x [peroxisome] => CoA [peroxisome] + 4,8-dimethylnonanoylcarnitine [peroxisome]
   Genes: CROT

127. Carnitine Dimethyl Nonanoyl Transferase, Revsible, Peroxisomal (reversible) (arm) (arm_CSNAT2x_REV)
   CoA + 4,8-dimethylnonanoylcarnitine => pmet_CSNAT2x_REV  (peroxisome)
   Genes: CROT or CRAT

128. Carnitine Dimethyl Nonanoyl Transferase, Revsible, Peroxisomal (reversible) (No1) (CSNAT2x_REVNo1)
   0.00075689 prot_Q9UKG9 [extracellular] + pmet_CSNAT2x_REV [peroxisome] => L-carnitine [peroxisome] + 4,8-Dimethylnonanoyl Coenzyme A [peroxisome]
   Genes: CROT

129. Palmitoyl Coenzyme A:L-Carnitine O-Palmitoyltransferase (No1) (r0437No1)
   L-carnitine [peroxisome] + palmitoyl-CoA [peroxisome] + 0.0057438 prot_P50416 [extracellular] + 0.0057438 prot_P23786 [extracellular] => CoA [peroxisome] + L-palmitoylcarnitine [peroxisome]
   Genes: CPT1A and CPT2

130. Palmitoyl Coenzyme A:L-Carnitine O-Palmitoyltransferase (reversible) (No1) (r0437_REVNo1)
   CoA [peroxisome] + L-palmitoylcarnitine [peroxisome] + 0.0057438 prot_P50416 [extracellular] + 0.0057438 prot_P23786 [extracellular] => L-carnitine [peroxisome] + palmitoyl-CoA [peroxisome]
   Genes: CPT1A and CPT2

131. Palmitoyl Coenzyme A:L-Carnitine O-Palmitoyltransferase (No1) (r0440No1)
   L-carnitine [peroxisome] + linoleoyl-CoA [peroxisome] + 0.0057438 prot_P50416 [extracellular] + 0.0057438 prot_P23786 [extracellular] => CoA [peroxisome] + linoleic-carnitine [peroxisome]
   Genes: CPT1A and CPT2

132. Production of Dodecanedioyl Carnitine (No1) (FAOXC12DCxNo1)
   L-carnitine [peroxisome] + Dodecanedioyl Coenzyme A [peroxisome] + 0.00075689 prot_Q9UKG9 [extracellular] => CoA [peroxisome] + Dodecanedioyl Carnitine [peroxisome]
   Genes: CROT

133. Transport of Dodecanedioyl Carnitine into Cytosol (FAOXC12DCTc)
   Dodecanedioyl Carnitine [peroxisome] => Dodecanedioyl Carnitine [cytosol]
   Genes: SLC25A20

134. Transport of Dodecanedioyl Carnitine into Cytosol (reversible) (FAOXC12DCTc_REV)
   Dodecanedioyl Carnitine [cytosol] => Dodecanedioyl Carnitine [peroxisome]
   Genes: SLC25A20

135. Production of Dodecanedioyl Carnitine (reversible) (No1) (FAOXC12DCx_REVNo1)
   CoA [peroxisome] + Dodecanedioyl Carnitine [peroxisome] + 0.00075689 prot_Q9UKG9 [extracellular] => L-carnitine [peroxisome] + Dodecanedioyl Coenzyme A [peroxisome]
   Genes: CROT

136. Production of Sebacoyl Carnitine (No1) (SEBCOACROTNo1)
   L-carnitine [peroxisome] + Sebacoyl Coenzyme A [peroxisome] + 0.00075689 prot_Q9UKG9 [extracellular] => CoA [peroxisome] + Sebacoyl Carnitine [peroxisome]
   Genes: CROT

137. Production of Sebacoyl Carnitine (reversible) (No1) (SEBCOACROT_REVNo1)
   CoA [peroxisome] + Sebacoyl Carnitine [peroxisome] + 0.00075689 prot_Q9UKG9 [extracellular] => L-carnitine [peroxisome] + Sebacoyl Coenzyme A [peroxisome]
   Genes: CROT

138. Production of Suberyl Carnitine (No1) (SUBERCROTNo1)
   L-carnitine [peroxisome] + Suberyl Coenzyme A [peroxisome] + 0.00075689 prot_Q9UKG9 [extracellular] => CoA [peroxisome] + Suberyl Carnitine [peroxisome]
   Genes: CROT

139. Transport of Suberyl Carnitine into Cytosol (SUBERCACT)
   Suberyl Carnitine [peroxisome] => Suberyl Carnitine [cytosol]
   Genes: SLC25A20

140. Transport of Suberyl Carnitine into Cytosol (reversible) (SUBERCACT_REV)
   Suberyl Carnitine [cytosol] => Suberyl Carnitine [peroxisome]
   Genes: SLC25A20

141. Production of Suberyl Carnitine (reversible) (No1) (SUBERCROT_REVNo1)
   CoA [peroxisome] + Suberyl Carnitine [peroxisome] + 0.00075689 prot_Q9UKG9 [extracellular] => L-carnitine [peroxisome] + Suberyl Coenzyme A [peroxisome]
   Genes: CROT

142. Thioesterification of Suberyl Coenzyme A for Release into Cytosol (No1) (SBCOAACOTxNo1)
   H2O [peroxisome] + Suberyl Coenzyme A [peroxisome] + 1.5964e-07 prot_O14734 [extracellular] => CoA [peroxisome] + H+ [peroxisome] + Suberic Acid [peroxisome]
   Genes: ACOT8

143. Formation of 3-Hydoxy-Suberyl Coa (arm) (arm_3OHSUBCOAx)
   H2O + O2 + Suberyl Coenzyme A => pmet_3OHSUBCOAx  (peroxisome)
   Genes: (EHHADH and ACOX1) or (ECH1 and ACOX1)

144. Formation of 3-Hydoxy-Suberyl Coa (No1) (3OHSUBCOAxNo1)
   1.5288e-07 prot_Q08426 [extracellular] + 1.5288e-07 prot_Q15067 [extracellular] + pmet_3OHSUBCOAx [peroxisome] => H2O2 [peroxisome] + 3-Hydoxy-Suberyl Coenzyme A [peroxisome]
   Genes: EHHADH and ACOX1

145. Formation of 3-Hydoxy-Suberyl Coa (No2) (3OHSUBCOAxNo2)
   12.8601 prot_Q15067 [extracellular] + 12.8601 prot_Q13011 [extracellular] + pmet_3OHSUBCOAx [peroxisome] => H2O2 [peroxisome] + 3-Hydoxy-Suberyl Coenzyme A [peroxisome]
   Genes: ECH1 and ACOX1

146. Production of Suberylcarnitine (reversible) (arm) (arm_C8DCc_REV)
   CoA + Suberyl Carnitine => pmet_C8DCc_REV  (cytosol)
   Genes: CPT1A or CPT1B

147. Production of Suberylcarnitine (reversible) (No1) (C8DCc_REVNo1)
   0.0057438 prot_P50416 [extracellular] + pmet_C8DCc_REV [cytosol] => L-carnitine [cytosol] + Suberyl Coenzyme A [cytosol]
   Genes: CPT1A

148. Production of 3-Hydroxyhexadecanoylcarnitinec (arm) (arm_C16OHc)
   L-carnitine + 3-Hydroxyhexadecanoyl Coenzyme A => pmet_C16OHc  (cytosol)
   Genes: CPT1A or CPT1B

149. Production of 3-Hydroxyhexadecanoylcarnitinec (No1) (C16OHcNo1)
   0.0057438 prot_P50416 [extracellular] + pmet_C16OHc [cytosol] => CoA [cytosol] + 3-Hydroxyhexadecanoylcarnitine [cytosol]
   Genes: CPT1A

150. Production of 3-Hydroxyhexadecanoylcarnitinec (reversible) (arm) (arm_C16OHc_REV)
   CoA + 3-Hydroxyhexadecanoylcarnitine => pmet_C16OHc_REV  (cytosol)
   Genes: CPT1A or CPT1B

151. Production of 3-Hydroxyhexadecanoylcarnitinec (reversible) (No1) (C16OHc_REVNo1)
   0.0057438 prot_P50416 [extracellular] + pmet_C16OHc_REV [cytosol] => L-carnitine [cytosol] + 3-Hydroxyhexadecanoyl Coenzyme A [cytosol]
   Genes: CPT1A

152. Transport of 3-Hydroxyhexadecanoylcoa from Mitochondria into the Cytosol (reversible) (HDECAACBP_REV)
   3-Hydroxyhexadecanoyl Coenzyme A [cytosol] => 3-Hydroxyhexadecanoyl Coenzyme A [mitochondria]
   Genes: DBI

153. Transport of 3-Hydroxyhexadecanoylcoa from Mitochondria into the Cytosol (HDECAACBP)
   3-Hydroxyhexadecanoyl Coenzyme A [mitochondria] => 3-Hydroxyhexadecanoyl Coenzyme A [cytosol]
   Genes: DBI

154. Production of 3-Hydroxyoctadecadienoylcarnitine (arm) (arm_C182OHc)
   L-carnitine + 3-Hydroxyoctadecadienoyl Coenzyme A => pmet_C182OHc  (cytosol)
   Genes: CPT1A or CPT1B

155. Production of 3-Hydroxyoctadecadienoylcarnitine (No1) (C182OHcNo1)
   0.0057438 prot_P50416 [extracellular] + pmet_C182OHc [cytosol] => CoA [cytosol] + 3-Hydroxyoctadecadienoylcarnitine [cytosol]
   Genes: CPT1A